tarmod4 (hongzhonglu/AlphaGEM): Propanoate metabolism
Organism: Saccharomyces cerevisiae S288C
3 reactions and 2 genes.

reaction | equation | compartment | EC | gene rule | PMID
2-methylcitrate synthase | H2O + oxaloacetate + propionyl-CoA -> 2-methylcitrate + CoA + H+ | mitochondrion | 2.3.3.1 | Q10306 | 16332871
methylisocitrate lyase | (2S,3R)-3-hydroxybutane-1,2,3-tricarboxylic acid -> pyruvate + succinate | mitochondrion | 4.1.3.30 | Q9P6J1 | 16332871
methylglyoxal synthase | dihydroxyacetone phosphate -> methylglyoxal + phosphate | cytosol | - | - | -

Genes: Q10306, Q9P6J1